# Folate biosynthesis - Cobetia sp. D5
KEGG pathway cobd00790
Organism: Cobetia sp. D5 (Prokaryotes > Bacteria > other Gammaproteobacteria > Cobetia)
Projected from a reference pathway through KEGG orthologs, so not all of it need apply to this organism.
Only part of this genome's gene assignments is listed here.
Class: Metabolism > Metabolism of cofactors and vitamins

[PreQ1 biosynthesis, GTP => 7-Aminomethyl-7-deazaguanine (module M00988, partly present)]
1) GTP => Formamidopyrimidine nucleoside triphosphate. GTP + H2O <=> Formamidopyrimidine nucleoside triphosphate (R00428, EC 3.5.4.16). Catalysed by GTP cyclohydrolase IA: folE (U0O11_03975).
2) Formamidopyrimidine nucleoside triphosphate => 2,5-Diaminopyrimidine nucleoside triphosphate. Formamidopyrimidine nucleoside triphosphate + H2O <=> 2,5-Diaminopyrimidine nucleoside triphosphate + Formate (R05046, EC 3.5.4.16). Catalysed by GTP cyclohydrolase IA: folE.
3) 2,5-Diaminopyrimidine nucleoside triphosphate <=> 2,5-Diamino-6-(5'-triphosphoryl-3',4'-trihydroxy-2'-oxopentyl)-amino-4-oxopyrimidine (R05048, EC 3.5.4.16). Catalysed by GTP cyclohydrolase IA: folE.
4) 2,5-Diamino-6-(5'-triphosphoryl-3',4'-trihydroxy-2'-oxopentyl)-amino-4-oxopyrimidine => 7,8-Dihydroneopterin 3'-triphosphate. 7,8-Dihydroneopterin 3'-triphosphate + H2O <=> 2,5-Diamino-6-(5'-triphosphoryl-3',4'-trihydroxy-2'-oxopentyl)-amino-4-oxopyrimidine (R04639, EC 3.5.4.16). Catalysed by GTP cyclohydrolase IA: folE.
5) 7,8-Dihydroneopterin 3'-triphosphate => 6-Carboxy-5,6,7,8-tetrahydropterin. Reaction R09959.
6) 6-Carboxy-5,6,7,8-tetrahydropterin => 7-Carboxy-7-carbaguanine. 6-Carboxy-5,6,7,8-tetrahydropterin <=> 7-Carboxy-7-carbaguanine + Ammonia (R10002, EC 4.3.99.3). Catalysed by 7-carboxy-7-deazaguanine synthase: queE (U0O11_12435).
7) 7-Carboxy-7-carbaguanine => 7-Cyano-7-carbaguanine. 2 ATP + Ammonia + 7-Carboxy-7-carbaguanine <=> 2 AMP + 2 Diphosphate + 7-Cyano-7-carbaguanine (R09978, EC 6.3.4.20). Catalysed by 7-cyano-7-deazaguanine synthase: queC (U0O11_12430).
8) 7-Cyano-7-carbaguanine => 7-Aminomethyl-7-carbaguanine. 7-Aminomethyl-7-carbaguanine + 2 NADP+ <=> 7-Cyano-7-carbaguanine + 2 NADPH + 2 H+ (R07605, EC 1.7.1.13). Catalysed by 7-cyano-7-deazaguanine reductase: queF (U0O11_14035).

[Further reactions]
  7,8-Dihydroneopterin => 6-(Hydroxymethyl)-7,8-dihydropterin. 7,8-Dihydroneopterin <=> Glycolaldehyde + 6-(Hydroxymethyl)-7,8-dihydropterin (R03504, EC 4.1.2.25). Catalysed by 7,8-dihydroneopterin aldolase/epimerase/oxygenase: folB (U0O11_15205).
  6-(Hydroxymethyl)-7,8-dihydropterin => 6-Hydroxymethyl-7,8-dihydropterin diphosphate. ATP + 6-(Hydroxymethyl)-7,8-dihydropterin <=> AMP + 6-Hydroxymethyl-7,8-dihydropterin diphosphate (R03503, EC 2.7.6.3). Catalysed by 2-amino-4-hydroxy-6-hydroxymethyldihydropteridine diphosphokinase: folK (U0O11_00795), folK (U0O11_15200).
  6-(Hydroxymethyl)-7,8-dihydropterin => Dihydropteroate. 6-(Hydroxymethyl)-7,8-dihydropterin + 4-Aminobenzoate <=> Dihydropteroate + H2O (R03066, EC 2.5.1.15). Catalysed by dihydropteroate synthase: folP (U0O11_00710).
  6-Hydroxymethyl-7,8-dihydropterin diphosphate => Dihydropteroate. 6-Hydroxymethyl-7,8-dihydropterin diphosphate + 4-Aminobenzoate <=> Diphosphate + Dihydropteroate (R03067, EC 2.5.1.15). Catalysed by dihydropteroate synthase: folP.
  Dihydrofolate <=> Tetrahydrofolate. Tetrahydrofolate + NAD+ <=> Dihydrofolate + NADH + H+ (R00936, EC 1.5.1.3). Catalysed by dihydromonapterin reductase / dihydrofolate reductase: folM (U0O11_15665).
  Dihydrofolate <=> Tetrahydrofolate. Tetrahydrofolate + NADP+ <=> Dihydrofolate + NADPH + H+ (R00939, EC 1.5.1.3). Catalysed by dihydromonapterin reductase / dihydrofolate reductase: folM.
  GTP => 2,5-Diamino-6-(5-phospho-D-ribosylamino)pyrimidin-4(3H)-one. GTP + 4 H2O <=> Formate + 2,5-Diamino-6-(5-phospho-D-ribosylamino)pyrimidin-4(3H)-one + 2 Orthophosphate (R00425, EC 3.5.4.25). Catalysed by GTP cyclohydrolase II: ribA (U0O11_00265); 3,4-dihydroxy 2-butanone 4-phosphate synthase / GTP cyclohydrolase II: ribBA (U0O11_13060).
  GTP => (8S)-3',8-Cyclo-7,8-dihydroguanosine 5'-triphosphate. GTP + S-Adenosyl-L-methionine + Reduced acceptor <=> (8S)-3',8-Cyclo-7,8-dihydroguanosine 5'-triphosphate + 5'-Deoxyadenosine + L-Methionine + Acceptor (R09394, EC 4.1.99.22). Catalysed by GTP 3',8-cyclase: moaA (U0O11_12000).
  (8S)-3',8-Cyclo-7,8-dihydroguanosine 5'-triphosphate => Precursor Z. (8S)-3',8-Cyclo-7,8-dihydroguanosine 5'-triphosphate + H2O <=> Precursor Z + Diphosphate (R11372, EC 4.6.1.17). Catalysed by cyclic pyranopterin monophosphate synthase: moaC (U0O11_12010).
  Molybdopterin => Adenylated molybdopterin. ATP + Molybdopterin <=> Diphosphate + Adenylated molybdopterin (R09726, EC 2.7.7.75). Catalysed by molybdopterin adenylyltransferase: moaB (U0O11_08055).
  7,8-Dihydroneopterin 3'-triphosphate <=> 7,8-Dihydromonapterin 3'-triphosphate (R11082, EC 5.1.99.7). Catalysed by D-erythro-7,8-dihydroneopterin triphosphate epimerase: folX (U0O11_03980).
  7,8-Dihydroneopterin => 7,8-Dihydroxanthopterin. 7,8-Dihydroneopterin + Oxygen <=> 7,8-Dihydroxanthopterin + Formate + Glycolaldehyde (R11037, EC 1.13.11.81). Catalysed by 7,8-dihydroneopterin aldolase/epimerase/oxygenase: folB.
  7,8-Dihydroneopterin <=> 7,8-Dihydromonapterin (R11073, EC 5.1.99.8). Catalysed by 7,8-dihydroneopterin aldolase/epimerase/oxygenase: folB.
  7,8-Dihydromonapterin => 5,6,7,8-Tetrahydromonapterin. 5,6,7,8-Tetrahydromonapterin + NADP+ <=> 7,8-Dihydromonapterin + NADPH + H+ (R11019, EC 1.5.1.50). Catalysed by dihydromonapterin reductase / dihydrofolate reductase: folM.
  Tetrahydrobiopterin => 4a-Hydroxytetrahydrobiopterin. L-Phenylalanine + Tetrahydrobiopterin + Oxygen <=> L-Tyrosine + 4a-Hydroxytetrahydrobiopterin (R07211, EC 1.14.16.1). Catalysed by phenylalanine-4-hydroxylase: phhA (U0O11_12385).
  Molybdoenzyme molybdenum cofactor => Guanylyl molybdenum cofactor. Molybdoenzyme molybdenum cofactor + GTP <=> Guanylyl molybdenum cofactor + Diphosphate (R11581, EC 2.7.7.77). Catalysed by molybdenum cofactor guanylyltransferase: mobA (U0O11_12025).
  Chorismate => 4-Amino-4-deoxychorismate. Chorismate + L-Glutamine <=> 4-Amino-4-deoxychorismate + L-Glutamate (R01716, EC 2.6.1.85). Catalysed by para-aminobenzoate synthetase component I: pabB (U0O11_02785).
  4-Amino-4-deoxychorismate => 4-Aminobenzoate. 4-Amino-4-deoxychorismate <=> 4-Aminobenzoate + Pyruvate (R05553, EC 4.1.3.38). Catalysed by 4-amino-4-deoxychorismate lyase: pabC (U0O11_04460).
